817.86 (emmamglass/PATHGENN): Glycerolipid metabolism
Organism: Bacteroides fragilis
5 reactions and 16 genes.
The model file names no subsystems; reactions are grouped by the subsystem or pathway that their identifiers have in BiGG, VMH, KEGG or MetaCyc, so a group may be only a fragment of its pathway.
Identifiers like bfs:BF9343_4081 are KEGG genes, often of other species, which seem to stand in for this genome's matching genes.

reaction | equation | compartment | EC | gene rule | PMID
rxn15469_c: Digalactosyl-diacylglycerol galactohydrolase | 2,3-Di-O-acyl-1-O-(6-O-alpha-D-galactosyl-beta-D-galactosyl)-D- glycerol + H2O <-> MGDG + alpha-D-Galactose | cytosol | 3.2.1.22 | bfs:BF9343_4081 or sphn:BV902_06600 or bfs:BF9343_1347 or bfs:BF9343_0475 or bfs:BF9343_0230 | -
rxn32139_c: D-Glyceraldehyde:Nad+ Oxidoreductase | D-Glyceraldehyde + H2O + NAD -> NADH + 2 H+ + Glycerate | cytosol | 1.2.1.3 | sld:T261_0279 | -
rxn06850_c: Phosphatidylglycerol:Membrane-Derived-Oligosaccharide-D-Glucose Glycerophosphotransferase | Diglucosyl-diacylglycerol + Phosphatidylglycerol <-> Glycerophosphoglycoglycerolipid + 1,2-Diacyl-sn-glycerol | cytosol | 2.7.8.20 | pjd:Pjdr2_5894 or cchv:BTM20_01760 | -
rxn06139_c: ATP:1,2-diacylglycerol 3-phosphotransferase | 1,2-Diacyl-sn-glycerol + ATP <-> 1,2-diacyl-sn-glycerol 3-phosphate + ADP + H+ | cytosol | 2.7.1.107 | bfb:VU15_10480 or bfb:VU15_04370 or bfr:BF2165 | -
rxn06219_c: UDPglucose:1,2-diacylglycerol 3-D-glucosyltransferase | UDP-glucose + 1,2-Diacyl-sn-glycerol <-> Glcbeta1->3acyl2Gro + UDP | cytosol | 2.4.1.157, 2.4.1.336 | fib:A6C57_07325 or ocy:OSSY52_22400 or mpz:Marpi_0366 or gob:Gobs_4704 or sli:Slin_3861 | -

Genes: bfb:VU15_10480, bfb:VU15_04370, bfr:BF2165, bfs:BF9343_4081, sphn:BV902_06600, bfs:BF9343_1347, bfs:BF9343_0475, bfs:BF9343_0230, fib:A6C57_07325, ocy:OSSY52_22400, mpz:Marpi_0366, gob:Gobs_4704, sli:Slin_3861, sld:T261_0279, pjd:Pjdr2_5894, cchv:BTM20_01760